Gut microbiome atlas model msp_0777: Reactions with no subsystem (part 2 of 2)
Organism: Clostridiales bacterium RUG303 & RUG439 & RUG453 / Firmicutes bacterium CAG:129 (metagenomic species pangenome msp_0777)
384 reactions.

190. rxn03549, EC 1.1.1.1
   cis-3-Chloro-2-propene-1-ol -> 2 H+ + 3-Chloroallyl aldehyde  (cytosol)

191. trans-hexaprenyltranstransferase (rxn03891), EC 2.5.1.30
   Isopentenyldiphosphate + all-trans-Hexaprenyl diphosphate -> PPi + all-trans-Heptaprenyl diphosphate  (cytosol)

192. (R)-2-Hydroxyacid:NADP+ oxidoreductase (rxn03964), EC 1.1.1.272
   NADP + (S)-3-Sulfolactate <-> NADPH + H+ + 3-Sulfopyruvate  (cytosol)

193. nitric oxide, NAD(P)H2:oxygen oxidoreductase (rxn03990), EC 1.14.12.17
   NADH + 2 O2 + 2 NO -> NAD + H+ + 2 Nitrate  (cytosol)

194. nitric oxide, NADPH2:oxygen oxidoreductase (rxn03991), EC 1.14.12.17
   NADPH + 2 O2 + 2 NO -> NADP + H+ + 2 Nitrate  (cytosol)

195. D-xylulose-5-phosphate:thiamin diphosphate (rxn04676), EC 2.2.1.1, 2.2.1.3
   TPP + D-Xylulose5-phosphate <-> Glyceraldehyde3-phosphate + 2-(1,2-Dihydroxyethyl)-TPP  (cytosol)

196. D-Sedoheptulose-7-phosphate:thiamin diphosphate (rxn04678), EC 2.2.1.1
   TPP + Sedoheptulose7-phosphate <-> ribose-5-phosphate + 2-(1,2-Dihydroxyethyl)-TPP  (cytosol)

197. di-trans,poly-cis-decaprenyl-diphosphate:isopentenyl-diphosphate (rxn05030), EC 2.5.1.31
   Isopentenyldiphosphate + all trans Decaprenyl diphosphate -> PPi + Bactoprenyl diphosphate  (cytosol)

198. murein polymerizing transglycosylase 2 (three linked units) (rxn08958)
   Undecaprenyl-diphospho-N-acetylmuramoyl--N-acetylglucosamine-L-ala-D-glu-meso-2-6-diaminopimeloyl-D-ala-D-ala + two linked disacharide pentapeptide murein units (uncrosslinked, middle of chain) <-> Bactoprenyl diphosphate + three linked disacharide pentapeptide murein units (uncrosslinked, middle of chain)  (cytosol)

199. murein crosslinking transpeptidase 1A:(A2pm->D-ala) (periplasm) (rxn08889)
   three linked disacharide pentapeptide murein units (uncrosslinked, middle of chain) <-> 2 D-Alanine + three disacharide linked murein units (pentapeptide crosslinked tetrapeptide (A2pm->D-ala) tetrapeptide corsslinked tetrapeptide (A2pm->D-ala)) (middle of chain)  (cytosol)

200. murein D,D-carboxypeptidase (murein5px4p) (periplasm) (rxn08890), EC 3.4.16.4
   H2O + two disacharide linked murein units, pentapeptide crosslinked tetrapeptide (A2pm->D-ala) (middle of chain) <-> D-Alanine + two disacharide linked murein units, tetrapeptide corsslinked tetrapeptide (A2pm->D-ala) (middle of chain)  (cytosol)

201. murein D,D-carboxypeptidase (murein5px4px4p) (periplasm) (rxn08891), EC 3.4.16.4
   H2O + three disacharide linked murein units (pentapeptide crosslinked tetrapeptide (A2pm->D-ala) tetrapeptide corsslinked tetrapeptide (A2pm->D-ala)) (middle of chain) <-> D-Alanine + three disacharide linked murein units (tetrapeptide crosslinked tetrapeptide (A2pm->D-ala) & tetrapeptide corsslinked tetrapeptide (A2pm->D-ala)) (middle of chain)  (cytosol)

202. murein D,D-carboxypeptidase (murein5p5p) (periplasm) (rxn08892), EC 3.4.16.4
   H2O + two linked disacharide pentapeptide murein units (uncrosslinked, middle of chain) <-> D-Alanine + two linked disacharide pentapeptide and tetrapeptide murein units (uncrosslinked, middle of chain)  (cytosol)

203. murein D,D-carboxypeptidase (murein5p4p) (periplasm) (rxn08893), EC 3.4.16.4
   H2O + two linked disacharide pentapeptide and tetrapeptide murein units (uncrosslinked, middle of chain) <-> D-Alanine + two linked disacharide tetrapeptide murein units (uncrosslinked, middle of chain)  (cytosol)

204. murein D,D-carboxypeptidase (murein5p3p) (periplasm) (rxn08894), EC 3.4.16.4
   H2O + two linked disacharide pentapeptide and tripeptide murein units (uncrosslinked, middle of chain) <-> D-Alanine + two linked disacharide tetrapeptide and tripeptide murein units (uncrosslinked, middle of chain)  (cytosol)

205. murein L,D-carboxypeptidase (murein4p3p) (periplasm) (rxn08929), EC 3.4.17.13
   H2O + two linked disacharide tetrapeptide and tripeptide murein units (uncrosslinked, middle of chain) <-> D-Alanine + two linked disacharide tripeptide murein units (uncrosslinked, middle of chain)  (cytosol)

206. murein D,D-endopeptidase (murein5px4p) (periplasm) (rxn08897)
   H2O + two disacharide linked murein units, pentapeptide crosslinked tetrapeptide (A2pm->D-ala) (middle of chain) <-> two linked disacharide pentapeptide and tetrapeptide murein units (uncrosslinked, middle of chain)  (cytosol)

207. 5'-ribonucleotide phosphohydrolase (rxn05050), EC 3.1.3.5
   H2O + 5'-Ribonucleotide -> Phosphate + H+ + Ribonucleoside  (cytosol)

208. FACOAL140(ISO) (rxn05247), EC 6.2.1.3
   ATP + CoA + H+ + fa1 -> PPi + AMP + fa1coa  (cytosol)

209. FACOAL150(anteiso) (rxn05248), EC 6.2.1.3
   ATP + CoA + H+ + fa4 -> PPi + AMP + fa4coa  (cytosol)

210. FACOAL150(ISO) (rxn05249), EC 6.2.1.3
   ATP + CoA + H+ + fa3 -> PPi + AMP + fa3coa  (cytosol)

211. FACOAL160(ISO) (rxn05250), EC 6.2.1.3
   ATP + CoA + H+ + fa6 -> PPi + AMP + fa6coa  (cytosol)

212. FACOAL170(anteiso) (rxn05251), EC 6.2.1.3
   ATP + CoA + H+ + fa12 -> PPi + AMP + fa12coa  (cytosol)

213. FACOAL170(ISO) (rxn05252), EC 6.2.1.3
   ATP + CoA + H+ + fa11 -> PPi + AMP + fa11coa  (cytosol)

214. cysteine synthase (Thiosulfate) (rxn05733), EC 4.2.99.8, 2.5.1.47, 2.5.1.49
   H2S2O3 + O-Acetyl-L-serine + trdrd -> Acetate + Sulfite + L-Cysteine + trdox  (cytosol)

215. Chloride:hydrogen-peroxide oxidoreductase (rxn05762), EC 1.11.1.10
   H2O2 + 2 Cl- + 2 RH <-> 2 H2O + 2 RCl  (cytosol)

216. chloride:hydrogen-peroxide oxidoreductase (rxn13963), EC 1.11.1.10
   H2O2 + Cl- + RH <-> 2 H2O + RCl  (cytosol)

217. rxn05778, EC 1.4.1.1, 1.4.1.2, 1.4.1.3, 1.4.1.4, 1.4.1.5, 1.4.1.7, 1.4.1.8, 1.4.1.9, 1.4.1.10, 1.4.1.12, 1.4.1.15, 1.4.1.19, 1.4.1.20
   NADH + NH3 + 2-Oxo acid -> H2O + NAD + alpha-Amino acid  (cytosol)

218. rxn05779, EC 1.4.1.1, 1.4.1.2, 1.4.1.3, 1.4.1.4, 1.4.1.5, 1.4.1.7, 1.4.1.8, 1.4.1.9, 1.4.1.10, 1.4.1.12, 1.4.1.15, 1.4.1.19, 1.4.1.20
   NADPH + NH3 + 2-Oxo acid -> H2O + NADP + alpha-Amino acid  (cytosol)

219. 3-Acylpyruvate acylhydrolase (rxn05856), EC 3.7.1.5
   H2O + 3-Acylpyruvate -> Pyruvate + Carboxylic acid + H+  (cytosol)

220. Secondary_alcohol:NAD+ oxidoreductase (rxn05872), EC 1.1.1.1
   NADH + H+ + Ketone -> NAD + Secondary alcohol  (cytosol)

221. Orthophosphoric-monoester phosphohydrolase (alkaline optimum) (rxn05874), EC 3.1.3.1, 3.1.3.2
   H2O + Phosphate monoester -> Phosphate + Alcohol + H+  (cytosol)

222. L-Histidinal:NAD+ oxidoreductase (rxn05934), EC 1.1.1.23
   2 NADH + H+ + L-Histidine -> H2O + 2 NAD + L-Histidinal  (cytosol)

223. 2-Lysophosphatidylcholine acylhydrolase (rxn05962), EC 3.1.1.5
   2 H2O + Lecithin -> 2 Carboxylic acid + 2 H+ + Glycerophosphocholine  (cytosol)

224. NADH:ubiquinone oxidoreductase (rxn06108), EC 1.6.5.3
   NADH + H+ + Q -> NAD + QH2  (cytosol)

225. ATP:[protein]-L-tyrosine O-phosphotransferase (receptor-type) (rxn06181), EC 2.7.10.1, 2.7.10.2, 2.7.12.1, 2.7.12.2
   ATP + Protein tyrosine -> ADP + Protein tyrosine phosphate  (cytosol)

226. rxn06285, EC 2.1.1.72
   S-Adenosyl-L-methionine + DNA adenine -> S-Adenosyl-homocysteine + H+ + DNA 6-methylaminopurine  (cytosol)

227. tRNA-uridine uracilmutase (rxn06298), EC 5.4.99.12
   tRNA uridine -> tRNA pseudouridine  (cytosol)

228. alpha-L-fucoside fucohydrolase (rxn06328), EC 3.2.1.51
   H2O + alpha-L-Fucoside -> Alcohol + L-Fucose  (cytosol)

229. (3R)-3-Hydroxyacyl-CoA hydro-lyase (rxn06347), EC 4.2.1.17
   (R)-3-Hydroxyacyl-CoA <-> H2O + cis-2,3-Dehydroacyl-CoA  (cytosol)

230. rxn06394, EC 3.2.1.18
   H2O + GM3 -> Neu5Ac + LacCer  (cytosol)

231. tRNA-guanine:queuine tRNA-ribosyltransferase (rxn06485), EC 2.4.2.29
   Base Q + tRNA guanine -> H+ + Guanine + tRNA queuine  (cytosol)

232. Monoamide of a dicarboxylic acid amidohydrolase (rxn06489), EC 3.5.1.3
   H2O + Monoamide of a dicarboxylic acid -> NH3 + Dicarboxylate  (cytosol)

233. (S)-2-haloacid halidohydrolase (rxn06500), EC 3.8.1.2, 3.8.1.10
   H2O + (S)-2-Haloacid <-> 2 H+ + Halide + (R)-2-Hydroxyacid  (cytosol)

234. Monocarboxylic acid amide amidohydrolase (rxn06522), EC 3.5.1.4
   H2O + Monocarboxylic acid amide -> NH3 + Carboxylic acid  (cytosol)

235. NADH:protein-disulfide oxidoreductase (rxn06525), EC 1.8.1.8
   NAD + Protein dithiol -> NADH + H+ + Protein disulfide  (cytosol)

236. NADPH:protein-disulfide oxidoreductase (rxn06526), EC 1.8.1.8
   NADP + Protein dithiol <-> NADPH + H+ + Protein disulfide  (cytosol)

237. S-(2-Hydroxyacyl)glutathione hydrolase (rxn06584), EC 3.1.2.6
   H2O + S-(2-Hydroxyacyl)glutathione -> GSH + 2-Hydroxy carboxylate  (cytosol)

238. (5-Glutamyl)-peptide:amino-acid 5-glutamyltransferase (rxn06608), EC 2.3.2.2
   H+ + Amino acid + (5-L-Glutamyl)-peptide <-> Peptide + 5-L-Glutamyl amino acid  (cytosol)

239. (5-Glutamyl)-peptide:amino-acid 5-glutamyltransferase (rxn06817), EC 2.3.2.2
   H+ + Se-Methylselenocysteine + (5-L-Glutamyl)-peptide <-> 5-L-Glutamyl-Se-methylselenocysteine + Peptide  (cytosol)

240. Aminoacyl-tRNA aminoacylhydrolase (rxn06624), EC 3.1.1.29
   H2O + N-Substituted aminoacyl-tRNA -> H+ + tRNA + N-Substituted amino acid  (cytosol)

241. 2'-Deoxyribonucleoside triphosphate:oxydized-thioredoxin (rxn06648), EC 1.17.4.2
   Ribonucleoside triphosphate + trdrd -> H2O + 2'-Deoxyribonucleoside triphosphate + trdox  (cytosol)

242. Digalactosyl-diacylglycerol galactohydrolase (rxn06701), EC 3.2.1.22
   H2O + DGDG -> Galactose + MGDG  (cytosol)

243. Biotin:apo-[acetyl-CoA:carbondioxide ligase (ADP-forming)] ligase (rxn06726), EC 6.3.4.15
   ATP + H+ + BIOT + Apo-[acetyl-CoA carboxylase] -> PPi + AMP + Holo-[acetyl-CoA carboxylase]  (cytosol)

244. rxn06760, EC 3.2.1.18
   H2O + GD1a -> Neu5Ac + GM1  (cytosol)

245. D-Galactosyl-N-acetyl-D-galactosaminyl-(N-acetylneuraminyl)-D- (rxn06751), EC 3.2.1.23
   H2O + GM1 -> Galactose + GM2  (cytosol)

246. rxn06752, EC 3.2.1.18
   H2O + GM2 -> Neu5Ac + GA2  (cytosol)

247. Formate acetyltransferase-glycine (rxn06768), EC 1.97.1.4
   S-Adenosyl-L-methionine + Dihydroflavodoxin + [Formate C-acetyltransferase]-glycine <-> L-Methionine + 5'-Deoxyadenosine + Flavodoxin semiquinone + [Formate C-acetyltransferase]-glycin-2-yl radical  (cytosol)

248. rxn06889, EC 1.1.1.1
   cis-3-Chloro-2-propene-1-ol -> 2 H+ + cis-3-Chloroallyl aldehyde  (cytosol)

249. Formyl-L-methionyl peptide amidohydrolase (rxn06947), EC 3.5.1.88
   H2O + Formyl-L-methionyl peptide <-> Formate + H+ + Methionyl peptide  (cytosol)

250. rubredoxin:superoxide oxidoreductase (rxn06958), EC 1.15.1.2
   2 H+ + O2- + Reduced rubredoxin <-> H2O2 + Oxidized rubredoxin  (cytosol)

251. rxn07056, EC 3.5.1.1, 3.5.1.2, 3.5.1.3, 3.5.1.4, 3.5.1.5, 3.5.1.6, 3.5.1.12, 3.5.1.19, 3.5.1.20, 3.5.1.29, 3.5.1.30, 3.5.1.35, 3.5.1.38, 3.5.1.42, 3.5.1.43, 3.5.1.44
   H2O + Amide -> NH3 + Carboxylic acid  (cytosol)

252. rxn07059, EC 3.5.3.5, 3.5.3.6, 3.5.3.9, 3.5.3.12, 3.5.3.13
   NH3 + Amide -> H2O + H+ + Amidines  (cytosol)

253. rxn07846, EC 4.6.1.-
   2 GTP <-> 2 PPi + cdiGMP  (cytosol)

254. 3-oxoacyl-[acyl-carrier-protein] reductase (n-C12:1) (rxn07987), EC 1.1.1.100
   NADPH + H+ + 3-oxo-cis-dodec-5-enoyl-[acyl-carrier protein] -> NADP + (R)-3-hydroxy-cis-dodec-5-enoyl-[acyl-carrier protein]  (cytosol)

255. 3-oxoacyl-[acyl-carrier-protein] reductase (n-C14:1) (rxn07989), EC 1.1.1.100
   NADPH + H+ + 3-oxo-cis-myristol-7-eoyl-[acyl-carrier protein] -> NADP + (R)-3-hydroxy-cis-myristol-7-eoyl-[acyl-carrier protein]  (cytosol)

256. 3-oxoacyl-[acyl-carrier-protein] reductase (n-C16:1) (rxn07991), EC 1.1.1.100
   NADPH + H+ + 3-oxo-cis-palm-9-eoyl-[acyl-carrier protein] -> NADP + (R)-3-hydroxy-cis-palm-9-eoyl-[acyl-carrier protein]  (cytosol)

257. 3-oxoacyl-[acyl-carrier-protein] reductase (n-C18:0) (rxn07992), EC 1.1.1.100
   NADPH + H+ + 3-Oxooctadecanoyl-[acyl-carrier protein] -> NADP + R-3-Hydroxyoctadecanoyl-acyl-carrierprotein-  (cytosol)

258. 3-oxoacyl-[acyl-carrier-protein] reductase (n-C18:1) (rxn07993), EC 1.1.1.100
   NADPH + H+ + 3-oxo-cis-vacc-11-enoyl-[acyl-carrier protein] -> NADP + (R)-3-hydroxy-cis-vacc-11-enoyl-[acyl-carrier protein]  (cytosol)

259. 3-oxoacyl-[acyl-carrier-protein] reductase (n-C4:0) (rxn07994), EC 1.1.1.100
   NADPH + H+ + Acetoacetyl-ACP -> NADP + (R)-3-Hydroxyacyl-[acyl-carrier protein]  (cytosol)

260. Arbutin 6-phosphate glucohydrolase (rxn08025), EC 3.2.1.86
   H2O + Arbutin-6P -> D-glucose-6-phosphate + Quinol  (cytosol)

261. diacylglycerol kinase (n-C12:0) (rxn08294), EC 2.7.1.107
   ATP + 1,2-Diacyl-sn-glycerol didodecanoyl -> ADP + 1,2-didodecanoyl-sn-glycerol 3-phosphate  (cytosol)

262. diacylglycerol kinase (n-C14:0) (rxn08295), EC 2.7.1.107
   ATP + 1,2-Diacyl-sn-glycerol ditetradecanoyl -> ADP + 1,2-ditetradecanoyl-sn-glycerol 3-phosphate  (cytosol)

263. diacylglycerol kinase (n-C14:1) (rxn08296), EC 2.7.1.107
   ATP + 1,2-Diacyl-sn-glycerol ditetradec-7-enoyl -> ADP + 1,2-ditetradec-7-enoyl-sn-glycerol 3-phosphate  (cytosol)

264. diacylglycerol kinase (n-C16:0) (rxn08297), EC 2.7.1.107
   ATP + 1,2-Diacyl-sn-glycerol dihexadecanoyl -> ADP + 1,2-dihexadecanoyl-sn-glycerol 3-phosphate  (cytosol)

265. diacylglycerol kinase (n-C16:1) (rxn08298), EC 2.7.1.107
   ATP + 1,2-Diacyl-sn-glycerol dihexadec-9-enoyl -> ADP + 1,2-dihexadec-9-enoyl-sn-glycerol 3-phosphate  (cytosol)

266. diacylglycerol kinase (n-C18:0) (rxn08299), EC 2.7.1.107
   ATP + 1,2-Diacyl-sn-glycerol dioctadecanoyl -> ADP + 1,2-dioctadecanoyl-sn-glycerol 3-phosphate  (cytosol)

267. diacylglycerol kinase (n-C18:1) (rxn08300), EC 2.7.1.107
   ATP + 1,2-Diacyl-sn-glycerol dioctadec-11-enoyl -> ADP + 1,2-dioctadec-11-enoyl-sn-glycerol 3-phosphate  (cytosol)

268. 3-hydroxyacyl-CoA dehydratase (3-hydroxyoctadecanoyl-CoA) (rxn08413), EC 4.2.1.17
   H2O + (2E)-Octadecenoyl-CoA -> (S)-3-Hydroxyoctadecanoyl-CoA  (cytosol)

269. fatty-acid-CoA ligase (decanoate transport via vectoral Co-A coupling) (rxn08448), EC 6.2.1.3
   ATP + CoA + H+ + Decanoate -> PPi + AMP + Decanoyl-CoA  (cytosol)

270. fatty-acid-CoA ligase (hexanoate transport via vectoral Co-A coupling) (rxn08456), EC 6.2.1.3
   ATP + CoA + H+ + Hexanoate -> PPi + AMP + Hexanoyl-CoA  (cytosol)

271. fatty-acid-CoA ligase (octanoate transport via vectoral Co-A coupling) (rxn08457), EC 6.2.1.3
   ATP + CoA + H+ + octanoate -> PPi + AMP + Octanoyl-CoA  (cytosol)

272. Glycerophosphodiester phosphodiesterase (Glycerophosphoserine) (rxn08668), EC 3.1.4.46
   H2O + Glycerophosphoserine -> L-Serine + Glycerol-3-phosphate  (cytosol)

273. Phosphatidylserine syntase (Ecoli) (rxn10111), EC 2.7.8.8
   L-Serine + CDP-diacylglycerol -> CMP + phosphatidylserine (Ecoli)  (cytosol)

274. Lysophospholipase L1 (2-acylglycerophosphoethanolamine, n-C12:0) (periplasm) (rxn08803), EC 3.1.1.5
   H2O + 1-Acyl-sn-glycero-3-phosphoethanolamine dodecanoyl -> H+ + Glycerophosphoethanolamine + ddca  (cytosol)

275. Lysophospholipase L1 (2-acylglycerophosphoethanolamine, n-C14:0) (periplasm) (rxn08804), EC 3.1.1.5
   H2O + 1-Acyl-sn-glycero-3-phosphoethanolamine tetradecanoyl -> H+ + Glycerophosphoethanolamine + Myristic acid  (cytosol)

276. Lysophospholipase L1 (2-acylglycerophosphoethanolamine, n-C14:1) (periplasm) (rxn08805), EC 3.1.1.5
   H2O + 1-Acyl-sn-glycero-3-phosphoethanolamine tetradec-7-enoyl -> H+ + Glycerophosphoethanolamine + tetradecenoate  (cytosol)

277. Lysophospholipase L1 (2-acylglycerophosphoethanolamine, n-C16:0) (periplasm) (rxn08806), EC 3.1.1.5
   H2O + 1-Acyl-sn-glycero-3-phosphoethanolamine hexadecanoyl -> H+ + Palmitate + Glycerophosphoethanolamine  (cytosol)

278. Lysophospholipase L1 (2-acylglycerophosphoethanolamine, n-C16:1) (periplasm) (rxn08807), EC 3.1.1.5
   H2O + 1-Acyl-sn-glycero-3-phosphoethanolamine hexadec-9-enoyl -> H+ + Glycerophosphoethanolamine + hexadecenoate  (cytosol)

279. Lysophospholipase L1 (2-acylglycerophosphoethanolamine, n-C18:0) (periplasm) (rxn08808), EC 3.1.1.5
   H2O + H+ + L-2-Lysophosphatidylethanolamine -> Glycerophosphoethanolamine + ocdca  (cytosol)

280. Lysophospholipase L1 (2-acylglycerophosphoethanolamine, n-C18:1) (periplasm) (rxn08809), EC 3.1.1.5
   H2O + L-2-Lysophosphatidylethanolamine -> H+ + Glycerophosphoethanolamine + octadecenoate  (cytosol)

281. Lysophospholipase L1 (2-acylglycerophosphoglycerol, n-C12:0) (periplasm) (rxn08810), EC 3.1.1.5
   H2O + 1-Acyl-sn-glycero-3-phosphoglycerol dodecanoyl -> H+ + ddca + Glycerophosphoglycerol  (cytosol)

282. Glycerophosphodiester phosphodiesterase (Glycerophosphoglycerol) (rxn08669), EC 3.1.4.46
   H2O + Glycerophosphoglycerol -> Glycerol-3-phosphate + Glycerol  (cytosol)

283. Lysophospholipase L1 (2-acylglycerophosphoglycerol, n-C14:0) (periplasm) (rxn08811), EC 3.1.1.5
   H2O + 1-Acyl-sn-glycero-3-phosphoglycerol tetradecanoyl -> H+ + Glycerophosphoglycerol + Myristic acid  (cytosol)

284. Lysophospholipase L1 (2-acylglycerophosphoglycerol, n-C14:1) (periplasm) (rxn08812), EC 3.1.1.5
   H2O + 1-Acyl-sn-glycero-3-phosphoglycerol tetradec-7-enoyl -> H+ + Glycerophosphoglycerol + tetradecenoate  (cytosol)

285. Lysophospholipase L1 (2-acylglycerophosphoglycerol, n-C16:0) (periplasm) (rxn08813), EC 3.1.1.5
   H2O + 1-Acyl-sn-glycero-3-phosphoglycerol hexadecanoyl -> H+ + Palmitate + Glycerophosphoglycerol  (cytosol)

286. Lysophospholipase L1 (2-acylglycerophosphoglycerol, n-C16:1) (periplasm) (rxn08814), EC 3.1.1.5
   H2O + 1-Acyl-sn-glycero-3-phosphoglycerol hexadec-9-enoyl -> H+ + Glycerophosphoglycerol + hexadecenoate  (cytosol)

287. Lysophospholipase L1 (2-acylglycerophosphoglycerol, n-C18:0) (periplasm) (rxn08815), EC 3.1.1.5
   H2O + 1-Acyl-sn-glycero-3-phosphoglycerol octadecanoyl -> H+ + ocdca + Glycerophosphoglycerol  (cytosol)

288. Lysophospholipase L1 (2-acylglycerophosphoglycerol, n-C18:1) (periplasm) (rxn08816), EC 3.1.1.5
   H2O + 1-Acyl-sn-glycero-3-phosphoglycerol octadec-11-enoyl -> H+ + Glycerophosphoglycerol + octadecenoate  (cytosol)

289. Lysophospholipase L2 (2-acylglycerophosphotidate, n-C12:0) (rxn08817), EC 3.1.1.5
   H2O + 2-dodecanoyl-sn-glycerol 3-phosphate -> H+ + Glycerol-3-phosphate + ddca  (cytosol)

290. Lysophospholipase L2 (2-acylglycerophosphotidate, n-C14:0) (rxn08818), EC 3.1.1.5
   H2O + 2-tetradecanoyl-sn-glycerol 3-phosphate -> H+ + Glycerol-3-phosphate + Myristic acid  (cytosol)

291. Lysophospholipase L2 (2-acylglycerophosphotidate, n-C14:1) (rxn08819), EC 3.1.1.5
   H2O + 2-tetradec-7-enoyl-sn-glycerol 3-phosphate -> H+ + Glycerol-3-phosphate + tetradecenoate  (cytosol)

292. Lysophospholipase L2 (2-acylglycerophosphotidate, n-C16:0) (rxn08820), EC 3.1.1.5
   H2O + 2-hexadecanoyl-sn-glycerol 3-phosphate -> H+ + Glycerol-3-phosphate + Palmitate  (cytosol)

293. Lysophospholipase L2 (2-acylglycerophosphotidate, n-C16:1) (rxn08821), EC 3.1.1.5
   H2O + 2-hexadec-9-enoyl-sn-glycerol 3-phosphate -> H+ + Glycerol-3-phosphate + hexadecenoate  (cytosol)

294. Lysophospholipase L2 (2-acylglycerophosphotidate, n-C18:0) (rxn08822), EC 3.1.1.5
   H2O + 2-octadecanoyl-sn-glycerol 3-phosphate -> H+ + Glycerol-3-phosphate + ocdca  (cytosol)

295. Lysophospholipase L2 (2-acylglycerophosphotidate, n-C18:1) (rxn08823), EC 3.1.1.5
   H2O + 2-octadec-11-enoyl-sn-glycerol 3-phosphate -> H+ + Glycerol-3-phosphate + octadecenoate  (cytosol)

296. Lysophospholipase L2 (2-acylglycerophosphoethanolamine, n-C12:0) (rxn08838), EC 3.1.1.5
   H2O + 2-Acyl-sn-glycero-3-phosphoethanolamine dodecanoyl -> H+ + Glycerophosphoethanolamine + ddca  (cytosol)

297. Lysophospholipase L2 (2-acylglycerophosphoethanolamine, n-C14:0) (rxn08839), EC 3.1.1.5
   H2O + 2-Acyl-sn-glycero-3-phosphoethanolamine tetradecanoyl -> H+ + Glycerophosphoethanolamine + Myristic acid  (cytosol)

298. Lysophospholipase L2 (2-acylglycerophosphoethanolamine, n-C14:1) (rxn08840), EC 3.1.1.5
   H2O + 2-Acyl-sn-glycero-3-phosphoethanolamine tetradec-7-enoyl -> H+ + Glycerophosphoethanolamine + tetradecenoate  (cytosol)

299. Lysophospholipase L2 (2-acylglycerophosphoethanolamine, n-C16:0) (rxn08841), EC 3.1.1.5
   H2O + 2-Acyl-sn-glycero-3-phosphoethanolamine (n-C16:0) -> H+ + Palmitate + Glycerophosphoethanolamine  (cytosol)

300. Lysophospholipase L2 (2-acylglycerophosphoethanolamine, n-C16:1) (rxn08842), EC 3.1.1.5
   H2O + 2-Acyl-sn-glycero-3-phosphoethanolamine hexadec-9-enoyl -> H+ + Glycerophosphoethanolamine + hexadecenoate  (cytosol)

301. Lysophospholipase L2 (2-acylglycerophosphoethanolamine, n-C18:0) (rxn08843), EC 3.1.1.5
   H2O + 2-Acyl-sn-glycero-3-phosphoethanolamine (n-C18:0) -> H+ + Glycerophosphoethanolamine + ocdca  (cytosol)

302. Lysophospholipase L2 (2-acylglycerophosphoethanolamine, n-C18:1) (rxn08844), EC 3.1.1.5
   H2O + 2-Acyl-sn-glycero-3-phosphoethanolamine octadec-11-enoyl -> H+ + Glycerophosphoethanolamine + octadecenoate  (cytosol)

303. Lysophospholipase L2 (2-acylglycerophosphoglycerol, n-C12:0) (rxn08845), EC 3.1.1.5
   H2O + 2-Acyl-sn-glycero-3-phosphoglycerol dodecanoyl -> H+ + ddca + Glycerophosphoglycerol  (cytosol)

304. Lysophospholipase L2 (2-acylglycerophosphoglycerol, n-C14:0) (rxn08846), EC 3.1.1.5
   H2O + 2-Acyl-sn-glycero-3-phosphoglycerol tetradecanoyl -> H+ + Glycerophosphoglycerol + Myristic acid  (cytosol)

305. Lysophospholipase L2 (2-acylglycerophosphoglycerol, n-C14:1) (rxn08847), EC 3.1.1.5
   H2O + 2-Acyl-sn-glycero-3-phosphoglycerol tetradec-7-enoyl -> H+ + Glycerophosphoglycerol + tetradecenoate  (cytosol)

306. Lysophospholipase L2 (2-acylglycerophosphoglycerol, n-C16:0) (rxn08848), EC 3.1.1.5
   H2O + 2-Acyl-sn-glycero-3-phosphoglycerol hexadecanoyl -> H+ + Palmitate + Glycerophosphoglycerol  (cytosol)

307. Lysophospholipase L2 (2-acylglycerophosphoglycerol, n-C16:1) (rxn08849), EC 3.1.1.5
   H2O + 2-Acyl-sn-glycero-3-phosphoglycerol hexadec-9-enoyl -> H+ + Glycerophosphoglycerol + hexadecenoate  (cytosol)

308. Lysophospholipase L2 (2-acylglycerophosphoglycerol, n-C18:0) (rxn08850), EC 3.1.1.5
   H2O + 2-Acyl-sn-glycero-3-phosphoglycerol octadecanoyl -> H+ + ocdca + Glycerophosphoglycerol  (cytosol)

309. Lysophospholipase L2 (2-acylglycerophosphoglycerol, n-C18:1) (rxn08851), EC 3.1.1.5
   H2O + 2-Acyl-sn-glycero-3-phosphoglycerol octadec-11-enoyl -> H+ + Glycerophosphoglycerol + octadecenoate  (cytosol)

310. Lysyl-tRNA synthetase (rxn08857), EC 6.1.1.6
   ATP + L-Lysine + H+ + tRNA(Lys) -> PPi + AMP + L-Lysine-tRNA (Lys)  (cytosol)

311. murein L,D-carboxypeptidase (murein5px4p) (periplasm) (rxn08926), EC 3.4.17.13
   H2O + two disacharide linked murein units, pentapeptide crosslinked tetrapeptide (A2pm->D-ala) (middle of chain) <-> Ala-Ala + two disacharide linked murein units, tripeptide crosslinked tetrapeptide (A2pm->D-ala) (middle of chain)  (cytosol)

312. murein L,D-carboxypeptidase (murein5p5p) (periplasm) (rxn08928), EC 3.4.17.13
   H2O + two linked disacharide pentapeptide murein units (uncrosslinked, middle of chain) <-> Ala-Ala + two linked disacharide pentapeptide and tripeptide murein units (uncrosslinked, middle of chain)  (cytosol)

313. 5'-nucleotidase (dIMP) (rxn09010), EC 3.1.3.5
   H2O + dIMP -> Phosphate + H+ + Deoxyinosine  (cytosol)

314. Nucleoside triphosphate tripolyhydrolase (rxn09016), EC 3.1.5.1
   H2O + GTP -> H+ + Guanosine + Triphosphate  (cytosol)

315. UDP-N-acetyl-D-glucosamine pyrophosphohydrolase (periplasm) (rxn09341), EC 3.6.1.45
   H2O + UDP-N-acetylglucosamine -> UMP + N-Acetyl-D-glucosamine1-phosphate  (cytosol)

316. N-acetyl-D-glucosamine 1-phosphatase (periplasm) (rxn08038), EC 3.1.3.10
   H2O + N-Acetyl-D-glucosamine1-phosphate -> Phosphate + H+ + N-Acetyl-D-glucosamine  (cytosol)

317. ATP:N-acetyl-D-glucosamine 1-phosphotransferase (rxn13990), EC 2.7.1.162
   ATP + N-Acetyl-D-glucosamine <-> ADP + N-Acetyl-D-glucosamine1-phosphate  (cytosol)

318. UDPgalactose pyrophosphohydrolase (rxn09348), EC 3.6.1.45
   H2O + UDP-galactose -> UMP + D-Galactose 1-phosphate  (cytosol)

319. D-galactose 1-phosphatase (rxn08571), EC 3.1.3.10
   H2O + D-Galactose 1-phosphate -> Phosphate + H+ + Galactose  (cytosol)

320. UDP-D-glucuronate pyrophosphohydrolase (periplasm) (rxn09355), EC 3.6.1.45
   H2O + UDPglucuronate -> UMP + D-Glucuronate 1-phosphate  (cytosol)

321. 1,4-alpha-glucan branching enzyme (rxn09399), EC 2.4.1.18
   Amylose <-> Glycogen  (cytosol)

322. cpd00155 phosphorylase (rxn05740), EC 2.4.1.1
   Phosphate + H+ + Glycogen <-> Glucose-1-phosphate + glycogen(n-1)  (cytosol)

323. glycogen phosphorylase (rxn10363), EC 2.4.1.1
   Phosphate + H+ + branching glycogen <-> Glucose-1-phosphate + glycogen(n-1)branch  (cytosol)

324. glycogen synthase (ADPGlc) (rxn08615), EC 2.4.1.21
   ADPglucose + glycogen(n-1) <-> ADP + Glycogen  (cytosol)

325. 1,4-alpha-glucan branching enzyme (glycogen -> bglycogen) (rxn08605), EC 2.4.1.18
   Glycogen <-> branching glycogen  (cytosol)

326. glycogen synthase (UDPGlc) (rxn09398), EC 2.4.1.11
   UDP-glucose + glycogen(n-1) <-> UDP + Glycogen  (cytosol)

327. glutamate-5-semialdehyde dehydrogenase (rxn09412), EC 1.2.1.41
   NADH + L-Glutamyl 5-phosphate <-> NAD + Phosphate + L-Glutamate5-semialdehyde  (cytosol)

328. fatty-acid--CoA ligase (n-C26:0), peroxisomal (rxn09445), EC 6.2.1.3
   ATP + CoA + H+ + hexacosanoate -> PPi + AMP + Hexacosanoyl-CoA  (cytosol)

329. fatty-acid--CoA ligase (n-C24:0), peroxisomal (rxn09446), EC 6.2.1.3
   ATP + CoA + H+ + tetracosanoate -> PPi + AMP + Lignoceroyl-CoA  (cytosol)

330. fatty-acid--CoA ligase (octadecynoate) (rxn09447), EC 6.2.1.3
   ATP + CoA + H+ + octadecynoate -> PPi + AMP + Octadecynoyl-CoA  (cytosol)

331. 3-hydroxyacyl-CoA dehydratase (3-hydroxyhexacosyl-CoA), peroxisomal (rxn09473), EC 4.2.1.17
   H2O + trans-Hexacos-2-enoyl-CoA <-> (S)-3-Hydroxyhexacosyl-CoA  (cytosol)

332. 4-amino-5-hydroxymethyl-2-methylpyrimidine synthetase (rxn09633)
   AIR -> Phosphate + Glycolaldehyde + Toxopyrimidine  (cytosol)

333. cytosine 5-methyltransferase (rxn09888), EC 2.1.1.37
   S-Adenosyl-L-methionine + Cytosine -> S-Adenosyl-homocysteine + H+ + 5-Methylcytosine  (cytosol)

334. dihydroxy-acid dehydratase (2,3-dihydroxy-3-methylpentanoate) (rxn09889), EC 4.2.1.9
   2,3-Dihydroxy-3-methylvalerate -> H2O + (R)-2-Oxo-3-methylpentanoate  (cytosol)

335. alpha-amylase (rxn09952), EC 3.2.1.1
   Starch <-> Dextrin  (cytosol)

336. Salicin 6-phosphate glucohydrolase (rxn09992), EC 3.2.1.86
   H2O + Salicin-6P -> D-glucose-6-phosphate + Saligenin  (cytosol)

337. xylan 1,4-beta-xylosidase (rxn09995), EC 3.2.1.37
   H2O + 1,4-beta-D-Xylan <-> Xylose  (cytosol)

338. fatty-acid--CoA ligase (Iso-C16:1) (rxn10019), EC 6.2.1.3
   ATP + CoA + Fatty acid (Iso-C16:1) -> PPi + AMP + Iso-C16:1 CoA  (cytosol)

339. fatty-acid--CoA ligase (anteiso-C17:1) (rxn10020), EC 6.2.1.3
   ATP + CoA + Fatty acid (Anteiso-C17:1) -> PPi + AMP + Anteiso-C17:1 CoA  (cytosol)

340. fatty-acid--CoA ligase (Iso-C17:1) (rxn10021), EC 6.2.1.3
   ATP + CoA + Fatty acid (Iso-C17:1) -> PPi + AMP + Iso-C17:1 CoA  (cytosol)

341. dCMP deaminase (CMP) (rxn10054), EC 3.5.4.12
   H2O + CMP + H+ -> NH3 + UMP  (cytosol)

342. NAD kinase (GTP) (rxn10056), EC 2.7.1.23
   NAD + GTP -> NADP + GDP  (cytosol)

343. NAD kinase (dGTP) (rxn10058), EC 2.7.1.23
   NAD + dGTP -> NADP + dGDP  (cytosol)

344. NAD kinase (dTTP) (rxn10060), EC 2.7.1.23
   NAD + TTP -> NADP + dTDP  (cytosol)

345. cob(I)alamin adenosyltransferase (rxn10091), EC 2.5.1.17
   H2O + ATP + Cbl <-> Phosphate + PPi + Calomide  (cytosol)

346. CDP-glycerol:poly(glycerophosphate) glycerophosphotransferase (rxn10192), EC 2.7.8.12
   45 CDPglycerol + N-Acetyl-beta-D-mannosaminyl-1,4-N-acetyl-D- glucosaminyldiphosphoundecaprenol -> 45 CMP + Prenol-45n teichoic acid  (cytosol)

347. isoheptadecanoyl-Diacylglycerol kinase (rxn10253), EC 2.7.1.107
   ATP + 1,2-Diisoheptadecanoyl-sn-glycerol -> ADP + 1,2-diisoheptadecanoyl-sn-glycerol 3-phosphate  (cytosol)

348. anteisoheptadecanoyl-Diacylglycerol kinase (rxn10254), EC 2.7.1.107
   ATP + 1,2-Dianteisoheptadecanoyl-sn-glycerol -> ADP + 1,2-dianteisoheptadecanoyl-sn-glycerol 3-phosphate  (cytosol)

349. isotetradecanoyl-Diacylglycerol kinase (rxn10255), EC 2.7.1.107
   ATP + 1,2-Diisotetradecanoyl-sn-glycerol -> ADP + 1,2-diisotetradecanoyl-sn-glycerol 3-phosphate  (cytosol)

350. isopentadecanoyl-Diacylglycerol kinase (rxn10256), EC 2.7.1.107
   ATP + 1,2-Diisopentadecanoyl-sn-glycerol -> ADP + 1,2-diisopentadecanoyl-sn-glycerol 3-phosphate  (cytosol)

351. anteisopentadecanoyl-Diacylglycerol kinase (rxn10257), EC 2.7.1.107
   ATP + 1,2-Dianteisopentadecanoyl-sn-glycerol -> ADP + 1,2-dianteisopentadecanoyl-sn-glycerol 3-phosphate  (cytosol)

352. isohexadecanoyl-Diacylglycerol kinase (rxn10258), EC 2.7.1.107
   ATP + 1,2-Diisohexadecanoyl-sn-glycerol -> ADP + 1,2-diisohexadecanoyl-sn-glycerol 3-phosphate  (cytosol)

353. palmitoyl-lipoteichoic acid synthesis (n=24), linked, unsubstituted (rxn10289), EC 2.7.8.12
   24 CDPglycerol + Diglucosyl-1,2 dipalmitoylglycerol -> 24 CMP + Palmitoyllipoteichoic acid (n=24), linked, unsubstituted  (cytosol)

354. myristoyl-lipoteichoic acid synthesis (n=24), linked, unsubstituted (rxn10290), EC 2.7.8.12
   24 CDPglycerol + Diglucosyl-1,2 dimyristoylglycerol -> 24 CMP + Myristoyllipoteichoic acid (n=24), linked, unsubstituted  (cytosol)

355. stearoyl-lipoteichoic acid synthesis (n=24), linked, unsubstituted (rxn10291), EC 2.7.8.12
   24 CDPglycerol + Diglucosyl-1,2 distearoylglycerol -> 24 CMP + Stearoyllipoteichoic acid (n=24), linked, unsubstituted  (cytosol)

356. isoheptadecanoyl-lipoteichoic acid synthesis (n=24), linked, unsubstituted (rxn10292), EC 2.7.8.12
   24 CDPglycerol + Diglucosyl-1,2 diisoheptadecanoylglycerol -> 24 CMP + Isoheptadecanoyllipoteichoic acid (n=24), linked, unsubstituted  (cytosol)

357. anteisoheptadecanoyl-lipoteichoic acid synthesis (n=24), linked, unsubstituted (rxn10293), EC 2.7.8.12
   24 CDPglycerol + Diglucosyl-1,2 dianteisoheptadecanoylglycerol -> 24 CMP + Anteisoheptadecanoyllipoteichoic acid (n=24), linked, unsubstituted  (cytosol)

358. isotetradecanoyl-lipoteichoic acid synthesis (n=24), linked, unsubstituted (rxn10294), EC 2.7.8.12
   24 CDPglycerol + Diglucosyl-1,2 diisotetradecanoylglycerol -> 24 CMP + Isotetradecanoyllipoteichoic acid (n=24), linked, unsubstituted  (cytosol)

359. isopentadecanoyl-lipoteichoic acid synthesis (n=24), linked, unsubstituted (rxn10295), EC 2.7.8.12
   24 CDPglycerol + Diglucosyl-1,2 diisopentadecanoylglycerol -> 24 CMP + Isopentadecanoyllipoteichoic acid (n=24), linked, unsubstituted  (cytosol)

360. anteisopentadecanoyl-lipoteichoic acid synthesis (n=24), linked, unsubstituted (rxn10296), EC 2.7.8.12
   24 CDPglycerol + Diglucosyl-1,2 dianteisopentadecanoylglycerol -> 24 CMP + Anteisopentadecanoyllipoteichoic acid (n=24), linked, unsubstituted  (cytosol)

361. isohexadecanoyl-lipoteichoic acid synthesis (n=24), linked, unsubstituted (rxn10297), EC 2.7.8.12
   24 CDPglycerol + Diglucosyl-1,2 diisohexadecanoylglycerol -> 24 CMP + Isohexadecanoyllipoteichoic acid (n=24), linked, unsubstituted  (cytosol)

362. fatty-acid--CoA ligase (Iso-C14:0) (rxn10404), EC 6.2.1.3
   ATP + CoA + H+ + fa1 -> PPi + AMP + Iso-C14:0 CoA  (cytosol)

363. fatty-acid--CoA ligase (anteiso-C15:0) (rxn10405), EC 6.2.1.3
   ATP + CoA + H+ + fa4 -> PPi + AMP + Anteiso-C15:0 CoA  (cytosol)

364. fatty-acid--CoA ligase (Iso-C15:0) (rxn10406), EC 6.2.1.3
   ATP + CoA + H+ + fa3 -> PPi + AMP + Iso-C15:0 CoA  (cytosol)

365. fatty-acid--CoA ligase (Iso-C16:0) (rxn10407), EC 6.2.1.3
   ATP + CoA + H+ + fa6 -> PPi + AMP + Iso-C16:0 CoA  (cytosol)

366. fatty-acid--CoA ligase (anteiso-C17:0) (rxn10408), EC 6.2.1.3
   ATP + CoA + H+ + fa12 -> PPi + AMP + Anteiso-C17:0 CoA  (cytosol)

367. fatty-acid--CoA ligase (Iso-C17:0) (rxn10409), EC 6.2.1.3
   ATP + CoA + H+ + fa11 -> PPi + AMP + Iso-C17:0 CoA  (cytosol)

368. S-Adenosyl-L-methionine:tRNA (guanine-N1-)-methyltransferase (rxn11548), EC 2.1.1.31
   S-Adenosyl-L-methionine + tRNA guanine -> S-Adenosyl-homocysteine + H+ + tRNA containing N1-methylguanine  (cytosol)

369. S-Adenosyl-L-methionine:tRNA (guanine-N7-)-methyltransferase (rxn11550), EC 2.1.1.33
   S-Adenosyl-L-methionine + tRNA guanine -> S-Adenosyl-homocysteine + tRNA containing N7-methylguanine  (cytosol)

370. S-Adenosyl-L-methionine:tRNA (guanosine-2'-O-)-methyltransferase (rxn11564), EC 2.1.1.34
   S-Adenosyl-L-methionine + tRNA guanine -> S-Adenosyl-homocysteine + H+ + tRNA containing 2'-O-methylguanosine  (cytosol)

371. rxn11599, EC 3.5.2.6
   H2O + Penicillin G -> H+ + Benzylpenicilloic acid  (cytosol)

372. ferrochelatase (rxn12218)
   Fe2+ + Protoporphyrin <-> Heme + 2 H+  (cytosol)

373. adenine phosphoribosyltransferase (rxn12778), EC 2.4.2.7
   PPi + AICAR <-> PRPP + C04051  (cytosol)

374. 3-Hydroxybutyryl-CoA-hydratase (rxn13420)
   H2O + Crotonyl-CoA <-> 3-Hydroxybutyryl-CoA  (cytosol)

375. 3-Hydroxybutyryl-CoA-reductase (rxn13421)
   NAD + 3-Hydroxybutyryl-CoA <-> NADH + H+ + Acetoacetyl-CoA  (cytosol)

376. ferredoxin-NADP reductase (rxn13705), EC 1.18.1.2
   NADP + H+ + ferrodoxin (reduced form 4:2) <-> NADPH + ferrodoxin (oxidized form 4:2)  (cytosol)

377. proline oxidase (rxn13741), EC 1.5.1.2
   L-Proline + Ubiquinone-8 -> H+ + 1-Pyrroline-5-carboxylate + Ubiquinol-8  (cytosol)

378. Spermidine dehydrogenase (rxn13906)
   4-Aminobutanal + 1,3-Propanediamine + FADH2 -> H2O + FAD + Spermidine  (cytosol)

379. Peptidoglycan subunit synthesis (rxn13936)
   2 Undecaprenyl-diphospho-N-acetylmuramoyl--N-acetylglucosamine-L-ala-D-glu-meso-2-6-diaminopimeloyl-D-ala-D-ala -> 2 H+ + 2 Bactoprenyl diphosphate + two linked disacharide pentapeptide murein units (uncrosslinked, middle of chain)  (cytosol)

380. [enzyme]-S-sulfanylcysteine:tRNA-uridine sulfurtransferase(ATP-hydrolysing) (rxn14132), EC 2.8.1.4
   ATP + tRNA uridine + C15812 <-> PPi + AMP + C15811 + tRNA containing s2U  (cytosol)

381. S-Adenosyl-L-methionine:protein-L-glutamate O-methyltransferase (rxn06195), EC 2.1.1.80
   S-Adenosyl-L-methionine + Protein glutamate -> S-Adenosyl-homocysteine + Protein glutamate methyl ester  (cytosol)

382. Protein-L-glutamate-O4-methyl-ester acylhydrolase (rxn06196), EC 3.1.1.61
   H2O + Protein glutamate methyl ester <-> H+ + Methanol + Protein glutamate  (cytosol)

383. Dolichyl-phosphate-D-mannose:protein O-D-mannosyltransferase (rxn06575), EC 2.4.1.109
   Dolichyl phosphate + O-D-Mannosylprotein -> H+ + Protein + Dolichyl phosphate D-mannose  (cytosol)

384. Dolichyl-phosphate-D-mannose:protein O-D-mannosyltransferase (rxn11590), EC 2.4.1.109
   Protein serine + Dolichyl phosphate D-mannose <-> Dolichyl phosphate + O-D-Mannosylprotein  (cytosol)